# Purine metabolism - Listeria monocytogenes CFSAN006122
KEGG pathway lmv00230
Organism: Listeria monocytogenes CFSAN006122 (Prokaryotes > Bacteria > Bacilli > Listeria)
Derived from the reference map by orthology, which does not show that the pathway is active here.
Class: Metabolism > Nucleotide metabolism

## De novo purine biosynthesis, PRPP + glutamine => IMP (module M00048, complete in this genome)
1) 5-Phospho-alpha-D-ribose 1-diphosphate + L-Glutamine => 5-Phosphoribosylamine. 5-Phosphoribosylamine + Diphosphate + L-Glutamate <=> L-Glutamine + 5-Phospho-alpha-D-ribose 1-diphosphate + H2O (R01072, EC 2.4.2.14). Catalysed by amidophosphoribosyltransferase: purF (Y193_06740).
2) 5-Phosphoribosylamine => 5'-Phosphoribosylglycinamide. ATP + 5-Phosphoribosylamine + Glycine <=> ADP + Orthophosphate + 5'-Phosphoribosylglycinamide (R04144, EC 6.3.4.13). Catalysed by phosphoribosylamine---glycine ligase: purD (Y193_06760).
3) 5'-Phosphoribosylglycinamide => 5'-Phosphoribosyl-N-formylglycinamide. 10-Formyltetrahydrofolate + 5'-Phosphoribosylglycinamide <=> Tetrahydrofolate + 5'-Phosphoribosyl-N-formylglycinamide (R04325, EC 2.1.2.2). Catalysed by phosphoribosylglycinamide formyltransferase 1: purN (Y193_06750).
4) 5'-Phosphoribosyl-N-formylglycinamide => 2-(Formamido)-N1-(5'-phosphoribosyl)acetamidine. ATP + 5'-Phosphoribosyl-N-formylglycinamide + L-Glutamine + H2O <=> ADP + Orthophosphate + 2-(Formamido)-N1-(5'-phosphoribosyl)acetamidine + L-Glutamate (R04463, EC 6.3.5.3). Catalysed by phosphoribosylformylglycinamidine synthase subunit PurS: purS (Y193_06725); phosphoribosylformylglycinamidine synthase subunit PurQ / glutaminase: purQ (Y193_06730); phosphoribosylformylglycinamidine synthase subunit PurL: purL (Y193_06735).
5) 2-(Formamido)-N1-(5'-phosphoribosyl)acetamidine => Aminoimidazole ribotide. ATP + 2-(Formamido)-N1-(5'-phosphoribosyl)acetamidine <=> ADP + Orthophosphate + Aminoimidazole ribotide (R04208, EC 6.3.3.1). Catalysed by phosphoribosylformylglycinamidine cyclo-ligase: Y193_06745.
6) Aminoimidazole ribotide => 5-Carboxyamino-1-(5-phospho-D-ribosyl)imidazole. ATP + Aminoimidazole ribotide + HCO3- <=> ADP + Orthophosphate + 5-Carboxyamino-1-(5-phospho-D-ribosyl)imidazole (R07404, EC 6.3.4.18). Catalysed by 5-(carboxyamino)imidazole ribonucleotide synthase: purK (Y193_06710).
7) 5-Carboxyamino-1-(5-phospho-D-ribosyl)imidazole <=> 1-(5-Phospho-D-ribosyl)-5-amino-4-imidazolecarboxylate (R07405, EC 5.4.99.18). Catalysed by 5-(carboxyamino)imidazole ribonucleotide mutase: purE (Y193_06705).
8) 1-(5-Phospho-D-ribosyl)-5-amino-4-imidazolecarboxylate <=> 1-(5'-Phosphoribosyl)-5-amino-4-(N-succinocarboxamide)-imidazole. ATP + 1-(5-Phospho-D-ribosyl)-5-amino-4-imidazolecarboxylate + L-Aspartate <=> ADP + Orthophosphate + 1-(5'-Phosphoribosyl)-5-amino-4-(N-succinocarboxamide)-imidazole (R04591, EC 6.3.2.6). Catalysed by phosphoribosylaminoimidazole-succinocarboxamide synthase: Y193_06720.
9) 1-(5'-Phosphoribosyl)-5-amino-4-(N-succinocarboxamide)-imidazole <=> 1-(5'-Phosphoribosyl)-5-amino-4-imidazolecarboxamide. 1-(5'-Phosphoribosyl)-5-amino-4-(N-succinocarboxamide)-imidazole <=> Fumarate + 1-(5'-Phosphoribosyl)-5-amino-4-imidazolecarboxamide (R04559, EC 4.3.2.2). Catalysed by adenylosuccinate lyase: purB (Y193_06715).
10) 1-(5'-Phosphoribosyl)-5-amino-4-imidazolecarboxamide => 1-(5'-Phosphoribosyl)-5-formamido-4-imidazolecarboxamide. 10-Formyltetrahydrofolate + 1-(5'-Phosphoribosyl)-5-amino-4-imidazolecarboxamide <=> Tetrahydrofolate + 1-(5'-Phosphoribosyl)-5-formamido-4-imidazolecarboxamide (R04560, EC 2.1.2.3). Catalysed by phosphoribosylaminoimidazolecarboxamide formyltransferase / IMP cyclohydrolase: Y193_06755.
11) 1-(5'-Phosphoribosyl)-5-formamido-4-imidazolecarboxamide <=> IMP. IMP + H2O <=> 1-(5'-Phosphoribosyl)-5-formamido-4-imidazolecarboxamide (R01127, EC 3.5.4.10). Catalysed by phosphoribosylaminoimidazolecarboxamide formyltransferase / IMP cyclohydrolase: Y193_06755.

## Guanine ribonucleotide biosynthesis, IMP => GDP,GTP (module M00050, complete in this genome)
1) IMP => Xanthosine 5'-phosphate. IMP + NAD+ + H2O <=> Xanthosine 5'-phosphate + NADH + H+ (R01130, EC 1.1.1.205). Catalysed by IMP dehydrogenase: Y193_00520, guaB (Y193_01790).
2) Xanthosine 5'-phosphate => GMP. ATP + Xanthosine 5'-phosphate + Ammonia <=> AMP + Diphosphate + GMP (R01230, EC 6.3.5.2). Catalysed by GMP synthase (glutamine-hydrolysing): guaA (Y193_10285). Alternatively: ATP + Xanthosine 5'-phosphate + L-Glutamine + H2O <=> AMP + Diphosphate + GMP + L-Glutamate (R01231, EC 6.3.5.2). Catalysed by GMP synthase (glutamine-hydrolysing): guaA.
3) GMP <=> GDP. ATP + GMP <=> ADP + GDP (R00332, EC 2.7.4.8). Catalysed by guanylate kinase: Y193_06430.
4) GDP <=> GTP. ATP + GDP <=> ADP + GTP (R00330, EC 2.7.4.6). Catalysed by nucleoside-diphosphate kinase: Y193_05910.

## Adenine ribonucleotide biosynthesis, IMP => ADP,ATP (module M00049, complete in this genome)
1) IMP => N6-(1,2-Dicarboxyethyl)-AMP. GTP + IMP + L-Aspartate <=> GDP + Orthophosphate + N6-(1,2-Dicarboxyethyl)-AMP (R01135, EC 6.3.4.4). Catalysed by adenylosuccinate synthase: Y193_00965.
2) N6-(1,2-Dicarboxyethyl)-AMP => AMP. N6-(1,2-Dicarboxyethyl)-AMP <=> Fumarate + AMP (R01083, EC 4.3.2.2). Catalysed by adenylosuccinate lyase: purB.
3) AMP <=> ADP. ATP + AMP <=> 2 ADP (R00127, EC 2.7.4.3). Catalysed by adenylate kinase: Y193_02550.
4) ADP <=> ATP. ATP + NDP <=> ADP + Nucleoside triphosphate (R00331, EC 2.7.4.6). Catalysed by nucleoside-diphosphate kinase: Y193_05910.

## Deoxyribonucleotide biosynthesis, ADP/GDP/CDP/UDP => dATP/dGTP/dCTP/dUTP (module M00053, complete in this genome)
1) ADP => dADP. dADP + Thioredoxin disulfide + H2O <=> Thioredoxin + ADP (R02017, EC 1.17.4.1). Catalysed by ribonucleoside-diphosphate reductase alpha chain: Y193_04715; ribonucleoside-diphosphate reductase beta chain: Y193_04720.
2) dADP <=> dATP. ATP + dADP <=> ADP + dATP (R01137, EC 2.7.4.6). Catalysed by nucleoside-diphosphate kinase: Y193_05910.
3) New starting compound: GDP => dGDP. dGDP + Thioredoxin disulfide + H2O <=> GDP + Thioredoxin (R02019, EC 1.17.4.1). Catalysed by ribonucleoside-diphosphate reductase alpha chain: Y193_04715; ribonucleoside-diphosphate reductase beta chain: Y193_04720.
4) dGDP <=> dGTP. ATP + dGDP <=> ADP + dGTP (R01857, EC 2.7.4.6). Catalysed by nucleoside-diphosphate kinase: Y193_05910.
5) New starting compound: CDP => dCDP. dCDP + Thioredoxin disulfide + H2O <=> Thioredoxin + CDP (R02024, EC 1.17.4.1). Catalysed by ribonucleoside-diphosphate reductase alpha chain: Y193_04715; ribonucleoside-diphosphate reductase beta chain: Y193_04720.
6) dCDP => dCTP. ATP + dCDP <=> ADP + dCTP (R02326, EC 2.7.4.6). Catalysed by nucleoside-diphosphate kinase: Y193_05910.
7) New starting compound: UDP => dUDP. dUDP + Thioredoxin disulfide + H2O <=> Thioredoxin + UDP (R02018, EC 1.17.4.1). Catalysed by ribonucleoside-diphosphate reductase alpha chain: Y193_04715; ribonucleoside-diphosphate reductase beta chain: Y193_04720.
8) dUDP => dUTP. ATP + dUDP <=> ADP + dUTP (R02331, EC 2.7.4.6). Catalysed by nucleoside-diphosphate kinase: Y193_05910.

## Further reactions
  Inosine <=> Hypoxanthine. Inosine + Orthophosphate <=> Hypoxanthine + alpha-D-Ribose 1-phosphate (R01863, EC 2.4.2.1). Catalysed by purine-nucleoside phosphorylase: Y193_05785; purine-nucleoside phosphorylase: deoD (Y193_06280).
  Guanosine <=> Guanine. Guanosine + Orthophosphate <=> Guanine + alpha-D-Ribose 1-phosphate (R02147, EC 2.4.2.1). Catalysed by purine-nucleoside phosphorylase: Y193_05785; purine-nucleoside phosphorylase: deoD.
  D-Ribose 5-phosphate => 5-Phospho-alpha-D-ribose 1-diphosphate. ATP + D-Ribose 5-phosphate <=> AMP + 5-Phospho-alpha-D-ribose 1-diphosphate (R01049, EC 2.7.6.1). Catalysed by ribose-phosphate pyrophosphokinase: Y193_00220, prs (Y193_13185).
  1-(5'-Phosphoribosyl)-5-amino-4-imidazolecarboxamide <=> 5-Amino-4-imidazolecarboxyamide. 1-(5'-Phosphoribosyl)-5-amino-4-imidazolecarboxamide + Diphosphate <=> 5-Amino-4-imidazolecarboxyamide + 5-Phospho-alpha-D-ribose 1-diphosphate (R04378, EC 2.4.2.7). Catalysed by adenine phosphoribosyltransferase: Y193_08085.
  Adenine => Hypoxanthine. Adenine + H2O <=> Hypoxanthine + Ammonia (R01244, EC 3.5.4.2). Catalysed by adenine deaminase: ade (Y193_06870).
  Hypoxanthine => IMP. IMP + Diphosphate <=> Hypoxanthine + 5-Phospho-alpha-D-ribose 1-diphosphate (R01132, EC 2.4.2.8). Catalysed by bifunctional protein TilS/HprT: Y193_14690.
  Adenine <=> Deoxyadenosine. Deoxyadenosine + Orthophosphate <=> Adenine + 2-Deoxy-D-ribose 1-phosphate (R02557, EC 2.4.2.1). Catalysed by purine-nucleoside phosphorylase: Y193_05785; purine-nucleoside phosphorylase: deoD.
  dAMP <=> dADP. ATP + dAMP <=> ADP + dADP (R01547, EC 2.7.4.3). Catalysed by adenylate kinase: Y193_02550.
  Deoxyinosine <=> Hypoxanthine. Deoxyinosine + Orthophosphate <=> Hypoxanthine + 2-Deoxy-D-ribose 1-phosphate (R02748, EC 2.4.2.1). Catalysed by purine-nucleoside phosphorylase: Y193_05785; purine-nucleoside phosphorylase: deoD.
  AMP <=> Adenine. AMP + Diphosphate <=> Adenine + 5-Phospho-alpha-D-ribose 1-diphosphate (R00190, EC 2.4.2.7). Catalysed by adenine phosphoribosyltransferase: Y193_08085.
  Adenosine <=> Adenine. Adenosine + Orthophosphate <=> Adenine + alpha-D-Ribose 1-phosphate (R01561, EC 2.4.2.1). Catalysed by purine-nucleoside phosphorylase: Y193_05785; purine-nucleoside phosphorylase: deoD.
  Xanthine => Xanthosine 5'-phosphate. Xanthosine 5'-phosphate + Diphosphate <=> Xanthine + 5-Phospho-alpha-D-ribose 1-diphosphate (R02142, EC 2.4.2.22, 2.4.2.8). Catalysed by xanthine phosphoribosyltransferase: Y193_06135; bifunctional protein TilS/HprT: Y193_14690.
  Xanthosine <=> Xanthine. Xanthosine + Orthophosphate <=> Xanthine + alpha-D-Ribose 1-phosphate (R02297, EC 2.4.2.1). Catalysed by purine-nucleoside phosphorylase: Y193_05785; purine-nucleoside phosphorylase: deoD.
  Carbamoyl phosphate => HCO3- + Ammonia. ATP + Ammonia + HCO3- <=> ADP + Carbamoyl phosphate + H2O (R00150, EC 2.7.2.2). Catalysed by carbamate kinase: arcC (Y193_01050).
  P1,P4-Bis(5'-adenosyl)tetraphosphate => ADP. P1,P4-Bis(5'-adenosyl)tetraphosphate + H2O <=> 2 ADP (R00125, EC 3.6.1.41). Catalysed by bis(5'-nucleosyl)-tetraphosphatase (symmetrical): Y193_08270.
  ATP => dATP. ATP + Formate <=> dATP + CO2 + H2O (R11634, EC 1.1.98.6). Catalysed by ribonucleoside-triphosphate reductase (formate): nrdD (Y193_14400).
  Guanine => GMP. GMP + Diphosphate <=> Guanine + 5-Phospho-alpha-D-ribose 1-diphosphate (R01229, EC 2.4.2.22, 2.4.2.8). Catalysed by xanthine phosphoribosyltransferase: Y193_06135; bifunctional protein TilS/HprT: Y193_14690.
  dGTP => dGMP. dGTP + H2O <=> dGMP + Diphosphate (R01855, EC 3.6.1.-). Catalysed by XTP/dITP diphosphohydrolase: Y193_09545.
  dGMP <=> dGDP. ATP + dGMP <=> ADP + dGDP (R02090, EC 2.7.4.8). Catalysed by guanylate kinase: Y193_06430.
  N6-Succino-2-amino-2'-deoxyadenylate => dZMP. N6-Succino-2-amino-2'-deoxyadenylate <=> dZMP + Fumarate (R12851, EC 4.3.2.2). Catalysed by adenylosuccinate lyase: purB.
  dZMP => dZDP. dZMP + ATP <=> dZDP + ADP (R12852, EC 2.7.4.8). Catalysed by guanylate kinase: Y193_06430.
  dZDP => dZTP. dZDP + ATP <=> dZTP + ADP (R12853, EC 2.7.4.6). Catalysed by nucleoside-diphosphate kinase: Y193_05910.
  Deoxyguanosine <=> Guanine. Deoxyguanosine + Orthophosphate <=> Guanine + 2-Deoxy-D-ribose 1-phosphate (R01969, EC 2.4.2.1). Catalysed by purine-nucleoside phosphorylase: Y193_05785; purine-nucleoside phosphorylase: deoD.
  dGTP => Deoxyguanosine. dGTP + H2O <=> Deoxyguanosine + Triphosphate (R01856, EC 3.1.5.1). Catalysed by dGTPase: Y193_02325.
  GTP => Guanosine 3'-diphosphate 5'-triphosphate. ATP + GTP <=> AMP + Guanosine 3'-diphosphate 5'-triphosphate (R00429, EC 2.7.6.5). Catalysed by GTP diphosphokinase / guanosine-3',5'-bis(diphosphate) 3'-diphosphatase: Y193_08090; GTP pyrophosphokinase: Y193_10915, Y193_11785.
  Guanosine 3',5'-bis(diphosphate) <=> GDP. Guanosine 3',5'-bis(diphosphate) + H2O <=> GDP + Diphosphate (R00336, EC 3.1.7.2). Catalysed by GTP diphosphokinase / guanosine-3',5'-bis(diphosphate) 3'-diphosphatase: Y193_08090.
  GTP => dGTP. GTP + Formate <=> dGTP + CO2 + H2O (R11633, EC 1.1.98.6). Catalysed by ribonucleoside-triphosphate reductase (formate): nrdD.
  IDP <=> ITP. ATP + IDP <=> ADP + ITP (R00722, EC 2.7.4.6). Catalysed by nucleoside-diphosphate kinase: Y193_05910.
  ITP => IMP. ITP + H2O <=> IMP + Diphosphate (R00720, EC 3.6.1.66). Catalysed by XTP/dITP diphosphohydrolase: Y193_09545.
  ADP-ribose => D-Ribose 5-phosphate. ADP-ribose + H2O <=> AMP + D-Ribose 5-phosphate (R01054, EC 3.6.1.13, 3.6.1.-). Catalysed by ADP-ribose diphosphatase: Y193_05720.
  alpha-D-Ribose 1-phosphate <=> D-Ribose 5-phosphate (R01057, EC 5.4.2.2, 5.4.2.7). Catalysed by phosphoglucomutase: Y193_03340; phosphopentomutase: deoB (Y193_05780).
  XTP => Xanthosine 5'-phosphate. XTP + H2O <=> Xanthosine 5'-phosphate + Diphosphate (R02720, EC 3.6.1.66). Catalysed by XTP/dITP diphosphohydrolase: Y193_09545.
  dIDP <=> dITP. ATP + dIDP <=> ADP + dITP (R03530, EC 2.7.4.6). Catalysed by nucleoside-diphosphate kinase: Y193_05910.
  dITP => 2'-Deoxyinosine 5'-phosphate. dITP + H2O <=> 2'-Deoxyinosine 5'-phosphate + Diphosphate (R03531, EC 3.6.1.66). Catalysed by XTP/dITP diphosphohydrolase: Y193_09545.
  2',3'-Cyclic AMP => 3'-AMP. 2',3'-Cyclic AMP + H2O <=> 3'-AMP (R03537, EC 3.1.4.16). Catalysed by 2',3'-cyclic-nucleotide 2'-phosphodiesterase: Y193_08700.
  2',3'-Cyclic GMP => Guanosine 3'-phosphate. 2',3'-Cyclic GMP + H2O <=> Guanosine 3'-phosphate (R05135, EC 3.1.4.16). Catalysed by 2',3'-cyclic-nucleotide 2'-phosphodiesterase: Y193_08700.

## Modules complete in this genome
  De novo purine biosynthesis, PRPP + glutamine => IMP (M00048)
  Adenine ribonucleotide biosynthesis, IMP => ADP,ATP (M00049)
  Guanine ribonucleotide biosynthesis, IMP => GDP,GTP (M00050)
  Deoxyribonucleotide biosynthesis, ADP/GDP/CDP/UDP => dATP/dGTP/dCTP/dUTP (M00053)
  PRPP biosynthesis, ribose-5P => PRPP (M00005)
